# Cardiolipin Biosynthesis CL(a-13:0/18:2(9Z,11Z)/a-17:0/i-14:0) (SMP0043384, PW044288)

Organism: Homo sapiens
Category: Disease

## Description
Cardiolipin (CL) is an important component of the inner mitochondrial membrane where it constitutes about 20% of the total lipid composition. It is essential for the optimal function of numerous enzymes that are involved in mitochondrial energy metabolism. (Wikipedia) Cardiolipin biosynthesis occurs mainly in the mitochondria, but there also exists an alternative synthesis route for CDP-diacylglycerol that takes place in the endoplasmic reticulum. This second route may supplement this pathway. All membrane-localized enzymes are coloured dark green in the image. First, dihydroxyacetone phosphate (or glycerone phosphate) from glycolysis is used by the cytosolic enzyme glycerol-3-phosphate dehydrogenase [NAD(+)] to synthesize sn-glycerol 3-phosphate. Second, the mitochondrial outer membrane enzyme glycerol-3-phosphate acyltransferase esterifies an acyl-group to the sn-1 position of sn-glycerol 3-phosphate to form 1-acyl-sn-glycerol 3-phosphate (lysophosphatidic acid or LPA). Third, the enzyme 1-acyl-sn-glycerol-3-phosphate acyltransferase converts LPA into phosphatidic acid (PA or 1,2-diacyl-sn-glycerol 3-phosphate) by esterifying an acyl-group to the sn-2 position of the glycerol backbone. PA is then transferred to the inner mitochondrial membrane to continue cardiolipin synthesis. Fourth, magnesium-dependent phosphatidate cytidylyltransferase catalyzes the conversion of PA into CDP-diacylglycerol. Fifth, CDP-diacylglycerol--glycerol-3-phosphate 3-phosphatidyltransferase synthesizes phosphatidylglycerophosphate (PGP). Sixth, phosphatidylglycerophosphatase and protein-tyrosine phosphatase dephosphorylates PGP to form phosphatidylglycerol (PG). Last, cardiolipin synthase catalyzes the synthesis of cardiolipin by transferring a phosphatidyl group from a second CDP-diacylglycerol to PG. It requires a divalent metal cation cofactor. Newly synthesized cardiolipins undergo remodeling, a process carried out by the enzyme tafazzin. A mutated tafazzin gene disrupts this post-synthetic remodeling and causes Barth syndrome (BTHS), an X-linked human disease (PMID: 16973164). BTHS patients seem to lack acyl specificity and consequently, many potential cardiolipin species can exist (PMID: 16226238).

## Reactions and transport
1. NADH + Dihydroxyacetone phosphate + Hydrogen Ion => NAD + Glycerol 3-phosphate; catalyst: Glycerol-3-phosphate dehydrogenase [NAD(+)], cytoplasmic (GPD1)
2. Anteisotridecanoyl-CoA + Glycerol 3-phosphate => Coenzyme A + LPA(a-13:0/0:0); catalyst: Glycerol-3-phosphate acyltransferase 1, mitochondrial (GPAM)
3. LPA(a-13:0/0:0) + (9Z,11Z)-Octadecadienoyl-CoA => Coenzyme A + PA(a-13:0/18:2(9Z,11Z)); catalyst: 1-acyl-sn-glycerol-3-phosphate acyltransferase epsilon (AGPAT5)
4. Cytidine triphosphate + PA(a-13:0/18:2(9Z,11Z)) => CDP-DG(a-13:0/18:2(9Z,11Z)) + Pyrophosphate; catalyst: Phosphatidate cytidylyltransferase 2 (CDS2); EC 2.7.7.41
5. CDP-DG(a-13:0/18:2(9Z,11Z)) + Glycerol 3-phosphate => Cytidine monophosphate + PGP(a-13:0/18:2(9Z,11Z)); catalyst: CDP-diacylglycerol--glycerol-3-phosphate 3-phosphatidyltransferase, mitochondrial (PGS1); EC 2.7.8.5
6. Water + PGP(a-13:0/18:2(9Z,11Z)) => PG(a-13:0/18:2(9Z,11Z)) + Phosphate; catalyst: Phosphatidylglycerophosphatase and protein-tyrosine phosphatase 1 (PTPMT1)
7. PG(a-13:0/18:2(9Z,11Z)) + CDP-DG(a-17:0/i-14:0) => Cytidine monophosphate + CL(a-13:0/18:2(9Z,11Z)/a-17:0/i-14:0); catalyst: Cardiolipin synthase (CRLS1)

## Linked pathways
Glycolysis via Dihydroxyacetone phosphate

## Proteins
Phosphatidate cytidylyltransferase 2 (CDS2, O95674); Cardiolipin synthase (CRLS1, Q9UJA2); CDP-diacylglycerol--glycerol-3-phosphate 3-phosphatidyltransferase, mitochondrial (PGS1, Q32NB8); Glycerol-3-phosphate acyltransferase 1, mitochondrial (GPAM, Q9HCL2); Glycerol-3-phosphate dehydrogenase [NAD(+)], cytoplasmic (GPD1, P21695); Phosphatidylglycerophosphatase and protein-tyrosine phosphatase 1 (PTPMT1, Q8WUK0); 1-acyl-sn-glycerol-3-phosphate acyltransferase epsilon (AGPAT5, Q9NUQ2)

## Metabolites
(9Z,11Z)-Octadecadienoyl-CoA; Anteisotridecanoyl-CoA; CDP-DG(a-13:0/18:2(9Z,11Z)); CDP-DG(a-17:0/i-14:0); CL(a-13:0/18:2(9Z,11Z)/a-17:0/i-14:0); Coenzyme A; Cytidine monophosphate; Cytidine triphosphate; Dihydroxyacetone phosphate; Glycerol 3-phosphate; Hydrogen Ion; LPA(a-13:0/0:0); NAD; NADH; PA(a-13:0/18:2(9Z,11Z)); PG(a-13:0/18:2(9Z,11Z)); PGP(a-13:0/18:2(9Z,11Z)); Phosphate; Pyrophosphate; Water

## References
PMID 16678169, PMID 21173190, PMID 22409430, PMID 18238778, PMID 16460752, PMID 24549054, PMID 7772607, PMID 14702039, PMID 17974005